De Novo Triacylglycerol Biosynthesis TG(18:0/14:1(9Z)/18:2(9Z,12Z)) (SMP0152285, PW153954)

Organism: Bos taurus
Category: Metabolite Pathway / Metabolic
Propagated by homology from SMP0018407

Summary
A triglyceride (TG, triacylglycerol, TAG, or triacylglyceride) is an ester derived from glycerol and three fatty acids. Triglycerides are the main constituents of body fat in humans and other animals, as well as vegetable fat. They are also present in the blood to enable the bidirectional transference of adipose fat and blood glucose from the liver, and are a major component of human skin oils. (Wikipedia) De novo biosynthesis of triglycerides is also known as the phosphatidic acid pathway, and it is mainly associated with the liver and adipose tissue. All membrane-localized enzymes are coloured dark green in the image. First, dihydroxyacetone phosphate (or glycerone phosphate) from glycolysis is used by the cytosolic enzyme glycerol-3-phosphate dehydrogenase [NAD(+)] to synthesize sn-glycerol 3-phosphate. Second, the mitochondrial outer membrane enzyme glycerol-3-phosphate acyltransferase esterifies an acyl-group to the sn-1 position of sn-glycerol 3-phosphate to form 1-acyl-sn-glycerol 3-phosphate (lysophosphatidic acid or LPA). The next three steps are localized to the endoplasmic reticulum membrane. The enzyme 1-acyl-sn-glycerol-3-phosphate acyltransferase converts LPA into phosphatidic acid (1,2-diacyl-sn-glycerol 3-phosphate) by esterifying an acyl-group to the sn-2 position of the glycerol backbone. Next, magnesium-dependent phosphatidate phosphatase catalyzes the conversion of phosphatidic acid into diacylglycerol. Last, the enzyme diacylglycerol O-acyltransferase synthesizes triacylglycerol from diacylglycerol and a fatty acyl-CoA.

Proteins
Glycerol-3-phosphate dehydrogenase [NAD(+)], cytoplasmic (GPD1, Q5EA88)

Metabolites
Coenzyme A; DG(18:0/14:1(9Z)/0:0); Dihydroxyacetone phosphate; Glycerol 3-phosphate; Hydrogen Ion; Linoleoyl-CoA; LysoPA(18:0/0:0); Myristoleoyl-CoA; NAD; NADH; PA(18:0/14:1(9Z)); Phosphate; Stearoyl-CoA; TG(18:0/14:1(9Z)/18:2(9Z,12Z)); Water

Reactions among these elements
1. Dihydroxyacetone phosphate + NADH => Glycerol 3-phosphate + NAD; catalyst: Glycerol-3-phosphate dehydrogenase [NAD(+)], cytoplasmic (GPD1)
2. Stearoyl-CoA + Glycerol 3-phosphate => Coenzyme A + LysoPA(18:0/0:0); catalyst: Glycerol-3-phosphate acyltransferase (GNPAT), glycerol-3-phosphate acyltransferase
3. LysoPA(18:0/0:0) + Myristoleoyl-CoA => Coenzyme A + PA(18:0/14:1(9Z)); catalyst: 1-Acyl-sn-glycerol-3-phosphate acyltransferase
4. PA(18:0/14:1(9Z)) + Water => DG(18:0/14:1(9Z)/0:0) + Phosphate; catalyst: Phosphatidate phosphatase
5. DG(18:0/14:1(9Z)/0:0) + Linoleoyl-CoA => TG(18:0/14:1(9Z)/18:2(9Z,12Z)) + Coenzyme A; catalyst: Diacylglycerol O-acyltransferase

References
PMID 16305752, PMID 16276094, PMID 11860120, PMID 19393038, PMID 11827942, PMID 12077321